One carbon pool by folate in Deinococcus maricopensis (strain DSM 21211 / LMG 22137 / NRRL B-23946 / LB-34)
Subsystem of Path2Models BMID000000141896, a genome-scale metabolic model of Deinococcus maricopensis (strain DSM 21211 / LMG 22137 / NRRL B-23946 / LB-34). It holds 22 reactions and 22 genes.
The model assigns no subsystems; reactions are grouped by the KEGG pathway of their KEGG reaction, so a group may be only a fragment of its pathway. Arrows are two-way because the pipeline did not curate directions.

1. 5,10-methylenetetrahydrofolate,NADPH:dUMP C-methyltransferase (MNXR16754_i), EC 2.1.1.148
   H(+) + (6R)-5,10-methylenetetrahydrofolate + dUMP + NADPH ⇌ dTMP + NADP(+) + (6S)-5,6,7,8-tetrahydrofolate  (intracellular)
   Genes: Deima_3058 or MetaCyc_GHZG_3117_MONOMER
   KEGG R06613

2. 5,10-Methylenetetrahydrofolate:dUMP C-methyltransferase (MNXR5095_i), EC 2.1.1.45
   (6R)-5,10-methylenetetrahydrofolate + dUMP ⇌ dTMP + dihydrofolate(2-)  (intracellular)
   KEGG R02101

3. 5,6,7,8-tetrahydrofolate:NADP+ oxidoreductase (MNXR1561_i), EC 1.5.1.3
   H(+) + dihydrofolate(2-) + NADPH ⇌ NADP(+) + (6S)-5,6,7,8-tetrahydrofolate  (intracellular)
   KEGG R00939

4. 5-methyltetrahydrofolate:NADP+ oxidoreductase (MNXR3645_i), EC 1.5.1.20, 1.7.99.5
   H(+) + (6R)-5,10-methylenetetrahydrofolate + NADPH ⇌ 5-methyltetrahydrofolate(2-) + NADP(+)  (intracellular)
   Genes: Deima_1940
   KEGG R01224

5. 5-Methyltetrahydrofolate:L-homocysteine S-methyltransferase (MNXR3495_i), EC 2.1.1.13, 2.1.1.14
   L-methionine zwitterion + (6S)-5,6,7,8-tetrahydrofolate ⇌ homocysteine zwitterion + 5-methyltetrahydrofolate(2-)  (intracellular)
   Genes: Deima_1939 or MetaCyc_GHZG_1985_MONOMER
   KEGG R00946

6. 5-methyltetrahydrofolate:NAD+ oxidoreductase (MNXR3644_i), EC 1.5.1.20
   H(+) + NADH(2-) + (6R)-5,10-methylenetetrahydrofolate ⇌ 5-methyltetrahydrofolate(2-) + NAD(+)  (intracellular)
   Genes: Deima_1940 or MetaCyc_GHZG_1986_MONOMER
   KEGG R07168

7. 5-methyltetrahydrofolate:ferredoxin oxidoreductase (MNXR8683_i), EC 1.5.7.1
   2 H(+) + 2 reduced ferredoxin + (6R)-5,10-methylenetetrahydrofolate ⇌ 2 oxidized ferredoxin + 5-methyltetrahydrofolate(2-)  (intracellular)
   Genes: Deima_1940 or MetaCyc_GHZG_1986_MONOMER
   KEGG R01217

8. Trimethylsulfonium:tetrahydrofolate N-methyltransferase (MNXR15078_i), EC 2.1.1.19
   H(+) + 5-methyltetrahydrofolate(2-) + dimethyl sulfide ⇌ trimethylsulfonium + (6S)-5,6,7,8-tetrahydrofolate  (intracellular)
   KEGG R02573

9. 10-Formyltetrahydrofolate:5'-phosphoribosylglycinamide formyltransferase (MNXR2551_i), EC 2.1.2.2
   H(+) + N(2)-formyl-N(1)-(5-phospho-D-ribosyl)glycinamide(2-) + (6S)-5,6,7,8-tetrahydrofolate ⇌ 10-formyltetrahydrofolate(2-) + N(1)-(5-phospho-D-ribosyl)glycinamide(1-)  (intracellular)
   Genes: Deima_2048 or Deima_1904 or MetaCyc_GHZG_2097_MONOMER
   KEGG R04325

10. 10-Formyltetrahydrofolate:5'-phosphoribosyl-5-amino-4-imidazolecarboxamide formyltransferase (MNXR588_i), EC 2.1.2.3
   10-formyltetrahydrofolate(2-) + 5-amino-1-(5-phospho-D-ribosyl)imidazole-4-carboxamide(2-) ⇌ 5-formamido-1-(5-phospho-D-ribosyl)imidazole-4-carboxamide(2-) + (6S)-5,6,7,8-tetrahydrofolate  (intracellular)
   Genes: Deima_1904 or Deima_2048 or MetaCyc_GHZG_1950_MONOMER
   KEGG R04560

11. 5,10-Methylenetetrahydrofolate:glycine hydroxymethyltransferase (MNXR2619_i), EC 2.1.2.1
   (6R)-5,10-methylenetetrahydrofolate + H2O + glycine ⇌ L-serine + (6S)-5,6,7,8-tetrahydrofolate  (intracellular)
   Genes: Deima_2426 or Deima_1002 or MetaCyc_GHZG_2478_MONOMER
   KEGG R00945

12. S-aminomethyldihydrolipoylprotein:(6S)-tetrahydrofolate aminomethyltransferase (ammonia-forming) (MNXR55550_i), EC 2.1.2.10
   NH4(+) + dihydrolipoylprotein + (6R)-5,10-methylenetetrahydrofolate ⇌ (6S)-5,6,7,8-tetrahydrofolate + S(8)-aminomethyldihydrolipoylprotein  (intracellular)
   Genes: Deima_1002 or Deima_2426
   KEGG R04125

13. 10-Formyltetrahydrofolate amidohydrolase (MNXR2317_i), EC 3.5.1.10
   H2O + 10-formyltetrahydrofolate(2-) ⇌ H(+) + formate + (6S)-5,6,7,8-tetrahydrofolate  (intracellular)
   Genes: Deima_0893 or MetaCyc_GHZG_922_MONOMER
   KEGG R00944

14. Formate:tetrahydrofolate ligase (ADP-forming) (MNXR2319_i), EC 3.5.4.9, 6.3.4.3
   ATP + formate + (6S)-5,6,7,8-tetrahydrofolate ⇌ 10-formyltetrahydrofolate(2-) + ADP + phosphate  (intracellular)
   Genes: Deima_1904 or Deima_2048 or MetaCyc_GHZG_1991_MONOMER
   KEGG R00943

15. 5,10-Methenyltetrahydrofolate 5-hydrolase (decyclizing) (MNXR3641_i), EC 3.5.4.9, 6.3.4.3
   H2O + (6R)-5,10-methenyltetrahydrofolate ⇌ H(+) + 10-formyltetrahydrofolate(2-)  (intracellular)
   Genes: Deima_1905 or Deima_1945 or MetaCyc_GHZG_1951_MONOMER
   KEGG R01655

16. 10-Formyltetrahydrofolate:L-methionyl-tRNA N-formyltransferase (MNXR55425_i), EC 2.1.2.9
   (6S)-5,6,7,8-tetrahydrofolate + N-formylmethionyl-tRNA(fMet) ⇌ 10-formyltetrahydrofolate(2-) + Met-tRNA(Met)  (intracellular)
   Genes: Deima_0648
   KEGG R03940

17. R04326 (MNXR15637_i), EC 2.1.2.2
   H2O + N(1)-(5-phospho-D-ribosyl)glycinamide(1-) + (6R)-5,10-methenyltetrahydrofolate ⇌ 2 H(+) + N(2)-formyl-N(1)-(5-phospho-D-ribosyl)glycinamide(2-) + (6S)-5,6,7,8-tetrahydrofolate  (intracellular)
   Genes: Deima_2048
   KEGG R04326

18. 5,10-Methylenetetrahydrofolate:D-alanine 2-hydroxymethyltransferase (MNXR14750_i), EC 2.1.2.7
   D-alanine zwitterion + (6R)-5,10-methylenetetrahydrofolate + H2O ⇌ 2-methylserine zwitterion + (6S)-5,6,7,8-tetrahydrofolate  (intracellular)
   Genes: Deima_1002 or Deima_2426
   KEGG R01225

19. 5,10-methylenetetrahydrofolate:NAD+ oxidoreductase (MNXR3643_i), EC 1.5.1.15, 1.5.1.5
   (6R)-5,10-methylenetetrahydrofolate + NAD(+) ⇌ NADH(2-) + (6R)-5,10-methenyltetrahydrofolate  (intracellular)
   Genes: Deima_1905 or Deima_1945 or MetaCyc_GHZG_1991_MONOMER
   KEGG R01218

20. 5,10-methylenetetrahydrofolate:NADP+ oxidoreductase (MNXR3642_i), EC 1.5.1.5
   (6R)-5,10-methylenetetrahydrofolate + NADP(+) ⇌ (6R)-5,10-methenyltetrahydrofolate + NADPH  (intracellular)
   Genes: Deima_1905 or Deima_1945 or MetaCyc_GHZG_1951_MONOMER or MetaCyc_GHZG_1991_MONOMER
   KEGG R01220

21. 5-Formyltetrahydrofolate cyclo-ligase (ADP-forming) (MNXR55443_i), EC 6.3.3.2
   H(+) + ATP + 5-Formyltetrahydrofolate ⇌ H(+) + (6R)-5,10-methenyltetrahydrofolate + ADP + phosphate  (intracellular)
   Genes: Deima_0571 or Deima_0699
   KEGG R02301

22. S-Aminomethyldihydrolipoylprotein:(6S)-tetrahydrofolate aminomethyltransferase (ammonia-forming) (MNXR55428_i), EC 2.1.2.10
   H2O + (6R)-5,10-methenyltetrahydrofolate ⇌ H(+) + 5-Formyltetrahydrofolate  (intracellular)
   Genes: Deima_1002
   KEGG R02300